Path2Models BMID000000140532: genome-scale metabolic model of Beijerinckia indica subsp. indica (strain ATCC 9039 / DSM 1715 / NCIB 8712)
Generated automatically from KEGG and MetaCyc with the SuBliMinaL Toolbox for the Path2Models project (PMID 24180668). The file also holds 1095 placeholder transport steps without genes, one for each metabolite, which are not listed.

The model has 1053 reactions, 2132 metabolites and 654 genes. Metabolites by compartment: intracellular 1050, extracellular 1049, biomass 33.
The model assigns no subsystems; reactions are grouped by the KEGG pathway of their KEGG reaction, so a group may be only a fragment of its pathway. Arrows are two-way because the pipeline did not curate directions.

Subsystems (reactions, genes):
- Purine metabolism: 68, 55
- Pyrimidine metabolism: 64, 39
- Fatty acid biosynthesis: 43, 20
- Porphyrin and chlorophyll metabolism: 43, 33
- Arginine and proline metabolism: 42, 31
- Pyruvate metabolism: 41, 52
- Glycolysis / Gluconeogenesis: 40, 39
- Phenylalanine, tyrosine and tryptophan biosynthesis: 32, 20
- Glycine, serine and threonine metabolism: 31, 32
- Carbon fixation pathways in prokaryotes: 31, 64
- Glyoxylate and dicarboxylate metabolism: 31, 41
- Cysteine and methionine metabolism: 29, 21
- Methane metabolism: 27, 43
- Amino sugar and nucleotide sugar metabolism: 27, 25
- Citrate cycle (TCA cycle): 25, 32
- Fatty acid degradation: 25, 15
- One carbon pool by folate: 25, 13
- Glycerophospholipid metabolism: 25, 23
- Folate biosynthesis: 25, 16
- Alanine, aspartate and glutamate metabolism: 24, 21
- Valine, leucine and isoleucine biosynthesis: 24, 18
- Valine, leucine and isoleucine degradation: 23, 32
- Pentose phosphate pathway: 22, 23
- Propanoate metabolism: 22, 27
- Aminoacyl-tRNA biosynthesis: 22, 26
- Carbon fixation in photosynthetic organisms: 21, 18
- Reactions with no subsystem: 21, 48
- Butanoate metabolism: 21, 40
- Fatty acid elongation: 19, 11
- Pantothenate and CoA biosynthesis: 18, 19
- Ubiquinone and other terpenoid-quinone biosynthesis: 17, 9
- Fructose and mannose metabolism: 16, 13
- Starch and sucrose metabolism: 16, 18
- Terpenoid backbone biosynthesis: 16, 12
- Lysine biosynthesis: 16, 16
- Nicotinate and nicotinamide metabolism: 16, 12
- Tryptophan metabolism: 15, 18
- Tyrosine metabolism: 15, 15
- Nitrogen metabolism: 15, 17
- Biotin metabolism: 15, 14
- Glutathione metabolism: 14, 23
- Peptidoglycan biosynthesis: 14, 10
- Sulfur metabolism: 13, 12
- Phenylalanine metabolism: 13, 15
- Inositol phosphate metabolism: 11, 13
- Histidine metabolism: 11, 14
- Chloroalkane and chloroalkene degradation: 11, 15
- Riboflavin metabolism: 11, 8
- Galactose metabolism: 10, 9
- beta-Alanine metabolism: 10, 8
- Thiamine metabolism: 10, 12
- Chlorocyclohexane and chlorobenzene degradation: 9, 7
- Vitamin B6 metabolism: 9, 5
- Biosynthesis of unsaturated fatty acids: 8, 14
- Lysine degradation: 8, 11
- Benzoate degradation: 8, 13
- Aminobenzoate degradation: 8, 10
- Selenocompound metabolism: 8, 9
- Streptomycin biosynthesis: 8, 12
- Pentose and glucuronate interconversions: 6, 10
- Taurine and hypotaurine metabolism: 6, 11
- Cyanoamino acid metabolism: 6, 5
- Dioxin degradation: 6, 5
- D-Glutamine and D-glutamate metabolism: 6, 7
- Naphthalene degradation: 6, 4
- Toluene degradation: 6, 7
- C5-Branched dibasic acid metabolism: 5, 10
- Lipopolysaccharide biosynthesis: 5, 3
- Glycerolipid metabolism: 5, 6
- Ascorbate and aldarate metabolism: 4, 4
- Synthesis and degradation of ketone bodies: 4, 9
- Styrene degradation: 4, 3
- Caprolactam degradation: 4, 4
- Polyketide sugar unit biosynthesis: 4, 5
- Sphingolipid metabolism: 4, 5
- Nitrotoluene degradation: 4, 4
- Lipoic acid metabolism: 4, 2
- Glucosinolate biosynthesis: 3, 2
- Geraniol degradation: 3, 2
- Isoquinoline alkaloid biosynthesis: 3, 6
- Tropane, piperidine and pyridine alkaloid biosynthesis: 3, 4
- D-Arginine and D-ornithine metabolism: 3, 1
- D-Alanine metabolism: 3, 3
- Arachidonic acid metabolism: 3, 2
- alpha-Linolenic acid metabolism: 3, 1
- Limonene and pinene degradation: 3, 2
- Carotenoid biosynthesis: 3, 2
- Phenylpropanoid biosynthesis: 3, 1
- Novobiocin biosynthesis: 2, 4
- Fluorobenzoate degradation: 2, 1
- Phosphonate and phosphinate metabolism: 2, 3
- Polycyclic aromatic hydrocarbon degradation: 2, 1
- Xylene degradation: 2, 4
- Ethylbenzene degradation: 2, 4
- Sesquiterpenoid and triterpenoid biosynthesis: 2, 1
- Primary bile acid biosynthesis: 2, 2
- Ether lipid metabolism: 2, 4
- Retinol metabolism: 2, 3
- Atrazine degradation: 1, 2
- Benzoxazinoid biosynthesis: 1, 1
- Butirosin and neomycin biosynthesis: 1, 2
- Biosynthesis of vancomycin group antibiotics: 1, 2
- Tetracycline biosynthesis: 1, 5
- Aflatoxin biosynthesis: 1, 5
- Zeatin biosynthesis: 1, 1
- Penicillin and cephalosporin biosynthesis: 1, 1
- Biosynthesis of ansamycins: 1, 2

Biomass reaction BIOMASS_REACTION: glycine + L-tyrosine zwitterion + L-aspartate(1-) + L-lysinium(1+) + L-threonine zwitterion + L-isoleucine zwitterion + L-leucine zwitterion + L-valine zwitterion + L-argininium(1+) + L-asparagine zwitterion + glutamate(1-) + L-glutamine zwitterion + L-proline + L-histidine zwitterion + L-alanine zwitterion + L-serine + L-cysteine zwitterion + L-methionine zwitterion + L-phenylalanine + L-tryptophan zwitterion + AMP + GMP(3-) + CMP + UMP(2-) + dAMP + dGMP(2-) + dCMP(2-) + dTMP + glycogen + ATP => ADP + phosphate + biomass